Selenocompound metabolism - Burkholderia pseudomallei A79A
KEGG pathway bpso00450
Organism: Burkholderia pseudomallei A79A (Prokaryotes > Bacteria > Betaproteobacteria > Burkholderia)
Projected from a reference pathway through KEGG orthologs, so not all of it need apply to this organism.
Class: Metabolism > Metabolism of other amino acids

[Reactions]
L-Selenocysteine => L-Alanine + Hydrogen selenide. L-Selenocysteine + Reduced acceptor <=> Hydrogen selenide + L-Alanine + Acceptor (R03599, EC 4.4.1.16). Catalysed by cysteine desulfurase / selenocysteine lyase: X996_1793, sufS (X996_4555).
Hydrogen selenide => Selenophosphoric acid. ATP + Hydrogen selenide + H2O <=> AMP + Selenophosphoric acid + Orthophosphate (R03595, EC 2.7.9.3). Catalysed by selenide, water dikinase: selD (X996_4834).
L-Seryl-tRNA(Sec) + Selenophosphoric acid => L-Selenocysteinyl-tRNA(Sec). L-Seryl-tRNA(Sec) + Selenophosphoric acid <=> L-Selenocysteinyl-tRNA(Sec) + Orthophosphate (R08219, EC 2.9.1.1). Catalysed by L-seryl-tRNA(Ser) seleniumtransferase: selA (X996_5889).
Selenate => Adenylyl selenate. ATP + Selenate <=> Diphosphate + Adenylyl selenate (R04929, EC 2.7.7.4). Catalysed by sulfate adenylyltransferase subunit 1: cysN (X996_3240); sulfate adenylyltransferase subunit 2: cysD (X996_3241), cysD (X996_1950).
L-Selenocystathionine => Selenohomocysteine. L-Selenocystathionine + H2O <=> Selenohomocysteine + Ammonia + Pyruvate (R04941, EC 4.4.1.13). Catalysed by cysteine-S-conjugate beta-lyase: metC (X996_2249).
Selenohomocysteine => L-Selenomethionine. Selenohomocysteine + 5-Methyltetrahydropteroyltri-L-glutamate <=> L-Selenomethionine + Tetrahydropteroyltri-L-glutamate (R09365, EC 2.1.1.13, 2.1.1.14). Catalysed by 5-methyltetrahydrofolate--homocysteine methyltransferase: X996_292, metH (X996_293); 5-methyltetrahydropteroyltriglutamate--homocysteine methyltransferase: metE (X996_1611).
L-Selenomethionine => Methaneselenol. L-Selenomethionine + H2O <=> Methaneselenol + Ammonia + 2-Oxobutanoate (R04770, EC 4.4.1.11). Catalysed by methionine-gamma-lyase: X996_4149.
L-Selenomethionine => Selenomethionyl-tRNA(Met). ATP + L-Selenomethionine + tRNA(Met) <=> AMP + Diphosphate + Selenomethionyl-tRNA(Met) (R04773, EC 6.1.1.10). Catalysed by methionyl-tRNA synthetase: metG (X996_3202).
Selenite => Hydrogen selenide. Hydrogen selenide + 3 NADP+ + 3 H2O <=> Selenite + 3 NADPH + 5 H+ (R03596, EC 1.8.1.9). Catalysed by thioredoxin reductase (NADPH): trxB (X996_1561).
Methylselenic acid => Methaneselenol. 2 NADPH + 2 H+ + Methylselenic acid <=> 2 NADP+ + 2 H2O + Methaneselenol (R09372, EC 1.8.1.9). Catalysed by thioredoxin reductase (NADPH): trxB.
